ROS detoxification in Staphylococcus aureus M1563
Subsystem of AGORA2 Staphylococcus aureus M1563, a genome-scale metabolic model of Staphylococcus aureus M1563, version 2.01. It holds 3 reactions and 8 genes.

1. Superoxide Dismutase, EC 1.15.1.1
   2 H+ + 2 superoxide => Hydrogen peroxide + O2  (cytosol)
   Genes: (UEO_RS05310 or UEO_RS12180) or (UEO_RS05310 or UEO_RS12180)

2. hydrogen peroxide reductase (thioredoxin), EC 1.11.1.7
   Hydrogen peroxide + Reduced thioredoxin => 2 H2O + Oxidized thioredoxin  (cytosol)
   Genes: UEO_RS08975 or UEO_RS14240 or UEO_RS09005 or UEO_RS10175 or UEO_RS17105

3. Hydrogen-Peroxide:Hydrogen-Peroxide Oxidoreductase Ec:1.11.1.6
   2 Hydrogen peroxide => 2 H2O + O2  (cytosol)
   Genes: UEO_RS11135

Genes: UEO_RS05310, UEO_RS12180, UEO_RS08975, UEO_RS14240, UEO_RS09005, UEO_RS10175, UEO_RS17105, UEO_RS11135